blankName (saracardoso/Metabolic_Models), a genome-scale metabolic model of Homo sapiens: subsystems with one or two reactions

Fatty acid desaturation (odd-chain)
- H+ + heptadecanoyl-CoA + NADPH + O2 => (10Z)-heptadecenoyl-CoA + 2 H2O + NADP+ in the cytosol. MAR02288 (EC 1.14.19.1), encoded by SCD or SCD5. Closed in the default model.
- H+ + heptadecanoyl-CoA + NADPH + O2 => 9-heptadecenoyl-CoA + 2 H2O + NADP+ in the cytosol. MAR02289 (EC 1.14.19.1), encoded by SCD or SCD5.

Lipoic acid metabolism
- H+ + lipoic acid + NADH <=> dihydrolipoate + NAD+ in the cytosol. MAR06397 (EC 1.8.1.4), encoded by DLD.

Beta oxidation of odd-chain fatty acids (peroxisomal)
- 10 CoA + 10 H2O + 10 NAD+ + 10 O2 + tricosanoyl-CoA => 10 acetyl-CoA + 10 H+ + 10 H2O2 + 10 NADH + propanoyl-CoA in the peroxisome. MAR03056, no gene assigned. PMID 16756494.

Urea cycle
- 2 ATP + CO2 + H2O + NH4+ => 2 ADP + carbamoyl-phosphate + 3 H+ + Pi in the mitochondria. Carbon-Dioxide:Ammonia Ligase (ADP-Forming, Carbamate-Phosphorylating) (EC 6.3.4.16), encoded by CPS1. PMID 15897806, 175068, 2893372, 3886433, 4347313, 7248316. Closed in the default model.
- 4-aminobutanal => 1-pyrroline + H2O in the cytosol. RE0691C, no gene assigned. PMID 10047787, 7040832. Closed in the default model.

Vitamin C metabolism
- monodehydroascorbate => dehydroascorbic acid + H+ in the cytosol. RE2898C (EC 1.1.1.188), no gene assigned. PMID 11160563.

Vitamin B2 metabolism
- FAD + H2O => AMP + 2 H+ + FMN in the extracellular. FAD Diphosphatase, encoded by ENPP1. Closed in the default model.

CoA catabolism
- H2O + CoA => Pi + dephospho-CoA in the extracellular. Lysosomal Acid Phosphorylase (CoA), no gene assigned. Closed in the default model.

Hippurate metabolism
- ATP + CoA + benzoate => AMP + PPi + Benzoyl Coenzyme A in the mitochondria. Benzoyl Coenzyme A Formation, no gene assigned. PMID 20849615, 23342949.
- glycine + Benzoyl Coenzyme A => CoA + H+ + hippurate in the mitochondria. Hippurate (Benzoylglycinate) Formation, no gene assigned. PMID 20849615, 23342949.